AGORA2 Staphylococcus epidermidis NIHLM070: ROS detoxification
Organism: Staphylococcus epidermidis NIHLM070
3 reactions and 7 genes.

1. Superoxide Dismutase (SPODM), EC 1.15.1.1
   2 H+ + 2 superoxide => Hydrogen peroxide + O2  (cytosol)
   Genes: Staphylococcus_epidermidis_NIHLM070__.RAST.CDS.857 or Staphylococcus_epidermidis_NIHLM070__.RAST.CDS.857

2. hydrogen peroxide reductase (thioredoxin) (THIORDXi), EC 1.11.1.7
   Hydrogen peroxide + Reduced thioredoxin => 2 H2O + Oxidized thioredoxin  (cytosol)
   Genes: Staphylococcus_epidermidis_NIHLM070__.RAST.CDS.2048 or Staphylococcus_epidermidis_NIHLM070__.RAST.CDS.2044 or Staphylococcus_epidermidis_NIHLM070__.RAST.CDS.1910 or Staphylococcus_epidermidis_NIHLM070__.RAST.CDS.262 or Staphylococcus_epidermidis_NIHLM070__.RAST.CDS.61

3. Hydrogen-Peroxide:Hydrogen-Peroxide Oxidoreductase Ec:1.11.1.6 (r0010)
   2 Hydrogen peroxide => 2 H2O + O2  (cytosol)
   Genes: Staphylococcus_epidermidis_NIHLM070__.RAST.CDS.492